A KEGG organism pathway
Organism: Actinobacillus succinogenes (Prokaryotes > Bacteria > other Gammaproteobacteria > Actinobacillus)
Projected from a reference pathway through KEGG orthologs, so not all of it need apply to this organism.

Reaction sequence 1:
(1) beta-D-Glucose 6-phosphate => D-Glucono-1,5-lactone 6-phosphate. beta-D-Glucose 6-phosphate + NADP+ <=> D-Glucono-1,5-lactone 6-phosphate + NADPH + H+ (R02736, EC 1.1.1.363, 1.1.1.49). Catalysed by glucose-6-phosphate 1-dehydrogenase: Asuc_0227. Alternatively: beta-D-Glucose 6-phosphate + NAD+ <=> D-Glucono-1,5-lactone 6-phosphate + NADH + H+ (R10907, EC 1.1.1.363). Catalysed by glucose-6-phosphate 1-dehydrogenase: Asuc_0227.
(2) D-Glucono-1,5-lactone 6-phosphate => 6-Phospho-D-gluconate. D-Glucono-1,5-lactone 6-phosphate + H2O <=> 6-Phospho-D-gluconate (R02035, EC 3.1.1.31). Catalysed by 6-phosphogluconolactonase: Asuc_0228.
(3) 6-Phospho-D-gluconate => D-Ribulose 5-phosphate. 6-Phospho-D-gluconate + NADP+ <=> D-Ribulose 5-phosphate + CO2 + NADPH + H+ (R01528, EC 1.1.1.44). Catalysed by 6-phosphogluconate dehydrogenase: Asuc_0232. Alternatively: 6-Phospho-D-gluconate + NAD+ <=> D-Ribulose 5-phosphate + CO2 + NADH + H+ (R10221, EC 1.1.1.343). Catalysed by 6-phosphogluconate dehydrogenase: Asuc_0232.
(4) D-Ribulose 5-phosphate <=> D-Xylulose 5-phosphate (R01529, EC 5.1.3.1). Catalysed by ribulose-phosphate 3-epimerase: Asuc_0218.
(5) From the product of step 3: D-Ribulose 5-phosphate <=> D-Ribose 5-phosphate. D-Ribose 5-phosphate <=> D-Ribulose 5-phosphate (R01056, EC 5.3.1.6). Catalysed by ribose 5-phosphate isomerase A: Asuc_1870; ribose 5-phosphate isomerase B: Asuc_1580, Asuc_1597.
(6) D-Ribose 5-phosphate + D-Xylulose 5-phosphate <=> Sedoheptulose 7-phosphate + D-Glyceraldehyde 3-phosphate. Sedoheptulose 7-phosphate + D-Glyceraldehyde 3-phosphate <=> D-Ribose 5-phosphate + D-Xylulose 5-phosphate (R01641, EC 2.2.1.1). Catalysed by transketolase: Asuc_0170, Asuc_0171, Asuc_0265.
(7) Sedoheptulose 7-phosphate + D-Glyceraldehyde 3-phosphate <=> D-Erythrose 4-phosphate + D-Fructose 6-phosphate (R08575, EC 2.2.1.2). Catalysed by transaldolase: Asuc_0582.
(8) D-Erythrose 4-phosphate + D-Xylulose 5-phosphate <=> D-Fructose 6-phosphate + D-Glyceraldehyde 3-phosphate. D-Fructose 6-phosphate + D-Glyceraldehyde 3-phosphate <=> D-Erythrose 4-phosphate + D-Xylulose 5-phosphate (R01067, EC 2.2.1.1). Catalysed by transketolase: Asuc_0170, Asuc_0171, Asuc_0265.
(9) D-Fructose 6-phosphate <=> alpha-D-Glucose 6-phosphate. alpha-D-Glucose 6-phosphate <=> D-Fructose 6-phosphate (R13199, EC 5.3.1.9). Catalysed by glucose-6-phosphate isomerase: Asuc_1425.
(10) alpha-D-Glucose 6-phosphate <=> beta-D-Glucose 6-phosphate (R02739, EC 5.3.1.9). Catalysed by glucose-6-phosphate isomerase: Asuc_1425.

Reaction sequence 2:
(1) Glycerone phosphate <=> D-Glyceraldehyde 3-phosphate. D-Glyceraldehyde 3-phosphate <=> Glycerone phosphate (R01015, EC 5.3.1.1). Catalysed by triosephosphate isomerase (TIM): Asuc_0677, Asuc_1575.
(2) D-Glyceraldehyde 3-phosphate <=> 3-Phospho-D-glyceroyl phosphate. D-Glyceraldehyde 3-phosphate + Orthophosphate + NAD+ <=> 3-Phospho-D-glyceroyl phosphate + NADH + H+ (R01061, EC 1.2.1.12). Catalysed by glyceraldehyde 3-phosphate dehydrogenase (phosphorylating): Asuc_1027.
(3) 3-Phospho-D-glyceroyl phosphate <=> 3-Phospho-D-glycerate. ATP + 3-Phospho-D-glycerate <=> ADP + 3-Phospho-D-glyceroyl phosphate (R01512, EC 2.7.2.3). Catalysed by phosphoglycerate kinase: Asuc_0535.
(4) 3-Phospho-D-glycerate <=> 2-Phospho-D-glycerate. 2-Phospho-D-glycerate <=> 3-Phospho-D-glycerate (R01518, EC 5.4.2.11). Catalysed by 2,3-bisphosphoglycerate-dependent phosphoglycerate mutase: Asuc_0572.
(5) 2-Phospho-D-glycerate <=> Phosphoenolpyruvate. 2-Phospho-D-glycerate <=> Phosphoenolpyruvate + H2O (R00658, EC 4.2.1.11). Catalysed by enolase 1/2/3: Asuc_2051.
(6) Phosphoenolpyruvate => Pyruvate. ATP + Pyruvate <=> ADP + Phosphoenolpyruvate (R00200, EC 2.7.1.40). Catalysed by pyruvate kinase: Asuc_1171.

Reaction sequence 3:
(1) 2-Oxoglutarate + Enzyme N6-(lipoyl)lysine => [Dihydrolipoyllysine-residue succinyltransferase] S-succinyldihydrolipoyllysine. 2-Oxoglutarate + Thiamin diphosphate <=> 3-Carboxy-1-hydroxypropyl-ThPP + CO2 (R00621, EC 1.2.4.2). Catalysed by 2-oxoglutarate dehydrogenase E1 component: Asuc_1567. Then: 3-Carboxy-1-hydroxypropyl-ThPP + Enzyme N6-(lipoyl)lysine <=> [Dihydrolipoyllysine-residue succinyltransferase] S-succinyldihydrolipoyllysine + Thiamin diphosphate (R03316, EC 1.2.4.2). Catalysed by 2-oxoglutarate dehydrogenase E1 component: Asuc_1567. Alternatively: 2-Oxoglutarate + Enzyme N6-(lipoyl)lysine <=> [Dihydrolipoyllysine-residue succinyltransferase] S-succinyldihydrolipoyllysine + CO2 (R01700, EC 1.2.4.2). Catalysed by 2-oxoglutarate dehydrogenase E1 component: Asuc_1567.
(2) [Dihydrolipoyllysine-residue succinyltransferase] S-succinyldihydrolipoyllysine => Succinyl-CoA + Enzyme N6-(dihydrolipoyl)lysine. Succinyl-CoA + Enzyme N6-(dihydrolipoyl)lysine <=> CoA + [Dihydrolipoyllysine-residue succinyltransferase] S-succinyldihydrolipoyllysine (R02570, EC 2.3.1.61). Catalysed by 2-oxoglutarate dehydrogenase E2 component (dihydrolipoamide succinyltransferase): Asuc_1566.
(3) Enzyme N6-(dihydrolipoyl)lysine => Enzyme N6-(lipoyl)lysine. Enzyme N6-(dihydrolipoyl)lysine + NAD+ <=> Enzyme N6-(lipoyl)lysine + NADH + H+ (R07618, EC 1.8.1.4). Catalysed by dihydrolipoyl dehydrogenase: Asuc_0944.
(4) Succinyl-CoA <=> Succinate. ATP + Succinate + CoA <=> ADP + Orthophosphate + Succinyl-CoA (R00405, EC 6.2.1.5). Catalysed by succinyl-CoA synthetase alpha subunit: Asuc_1564; succinyl-CoA synthetase beta subunit: Asuc_1565.
(5) Succinate <=> Fumarate. Quinone + Succinate <=> Hydroquinone + Fumarate (R02164, EC 1.3.5.1). Catalysed by succinate dehydrogenase flavoprotein subunit: Asuc_1813; succinate dehydrogenase iron-sulfur subunit: Asuc_1814; succinate dehydrogenase subunit C: Asuc_1815; succinate dehydrogenase subunit D: Asuc_1816.
(6) Fumarate <=> (S)-Malate. (S)-Malate <=> Fumarate + H2O (R01082, EC 4.2.1.2). Catalysed by fumarate hydratase, class II: Asuc_0956.
(7) (S)-Malate <=> Oxaloacetate. (S)-Malate + NAD+ <=> Oxaloacetate + NADH + H+ (R00342, EC 1.1.1.37). Catalysed by malate dehydrogenase: Asuc_1612.

Reaction sequence 4:
(1) 3-Phospho-D-glycerate => 3-Phosphonooxypyruvate. 3-Phospho-D-glycerate + NAD+ <=> 3-Phosphonooxypyruvate + NADH + H+ (R01513, EC 1.1.1.95). Catalysed by D-3-phosphoglycerate dehydrogenase / 2-oxoglutarate reductase: Asuc_1869.
(2) 3-Phosphonooxypyruvate => O-Phospho-L-serine. O-Phospho-L-serine + 2-Oxoglutarate <=> 3-Phosphonooxypyruvate + L-Glutamate (R04173, EC 2.6.1.52). Catalysed by phosphoserine aminotransferase: Asuc_0922.
(3) O-Phospho-L-serine => L-Serine. O-Phospho-L-serine + H2O <=> L-Serine + Orthophosphate (R00582, EC 3.1.3.3). Catalysed by phosphoserine phosphatase: Asuc_2112.

Reaction sequence 5:
(1) L-Serine => O-Acetyl-L-serine. L-Serine + Acetyl-CoA <=> O-Acetyl-L-serine + CoA (R00586, EC 2.3.1.30). Catalysed by serine O-acetyltransferase: Asuc_0384.
(2) O-Acetyl-L-serine + Hydrogen sulfide => L-Cysteine. O-Acetyl-L-serine + Hydrogen sulfide <=> L-Cysteine + Acetate (R00897, EC 2.5.1.47). Catalysed by cysteine synthase: Asuc_2108.

Reaction sequence 6:
(1) Acetyl-CoA <=> Acetyl phosphate. Acetyl-CoA + Orthophosphate <=> CoA + Acetyl phosphate (R00230, EC 2.3.1.8). Catalysed by phosphate acetyltransferase: Asuc_1662.
(2) Acetyl phosphate <=> Acetate. ATP + Acetate <=> ADP + Acetyl phosphate (R00315, EC 2.7.2.1). Catalysed by acetate kinase: Asuc_1661.

Reaction sequence 7 (genes listed for only part of it):
(1) CO2 + D-Ribulose 1,5-bisphosphate => 3-Phospho-D-glycerate. Reaction R00024. No gene is listed for this step.
(2) 3-Phospho-D-glycerate <=> 3-Phospho-D-glyceroyl phosphate. Reaction R01512 (Asuc_0535), as in step 3 of reaction sequence 2.
(3) 3-Phospho-D-glyceroyl phosphate <=> D-Glyceraldehyde 3-phosphate. Reaction R01061 (Asuc_1027), as in step 2 of reaction sequence 2.
(4) D-Glyceraldehyde 3-phosphate <=> Glycerone phosphate. Reaction R01015 (Asuc_0677, Asuc_1575), as in step 1 of reaction sequence 2.
(5) D-Glyceraldehyde 3-phosphate + Glycerone phosphate <=> D-Fructose 1,6-bisphosphate. D-Fructose 1,6-bisphosphate <=> Glycerone phosphate + D-Glyceraldehyde 3-phosphate (R01068, EC 4.1.2.13). Catalysed by fructose-bisphosphate aldolase, class II: Asuc_0536.
(6) D-Fructose 1,6-bisphosphate => D-Fructose 6-phosphate. D-Fructose 1,6-bisphosphate + H2O <=> D-Fructose 6-phosphate + Orthophosphate (R00762, EC 3.1.3.11). Catalysed by fructose-1,6-bisphosphatase II: Asuc_0394; fructose-1,6-bisphosphatase I: Asuc_1073.
(7) D-Fructose 6-phosphate + D-Glyceraldehyde 3-phosphate <=> D-Erythrose 4-phosphate + D-Xylulose 5-phosphate. Reaction R01067 (Asuc_0170, Asuc_0171, Asuc_0265), as in step 8 of reaction sequence 1.
(8) D-Erythrose 4-phosphate + Glycerone phosphate => Sedoheptulose 1,7-bisphosphate. Sedoheptulose 1,7-bisphosphate <=> Glycerone phosphate + D-Erythrose 4-phosphate (R01829, EC 4.1.2.13). Catalysed by fructose-bisphosphate aldolase, class II: Asuc_0536.
(9) From the product of step 7: D-Erythrose 4-phosphate + D-Fructose 6-phosphate <=> Sedoheptulose 7-phosphate + D-Glyceraldehyde 3-phosphate. Reaction R08575 (Asuc_0582), as in step 7 of reaction sequence 1.
(10) From the product of step 8: Sedoheptulose 1,7-bisphosphate => Sedoheptulose 7-phosphate. Reaction R01845. No gene is listed for this step.
(11) Sedoheptulose 7-phosphate + D-Glyceraldehyde 3-phosphate <=> D-Ribose 5-phosphate + D-Xylulose 5-phosphate. Reaction R01641 (Asuc_0170, Asuc_0171, Asuc_0265), as in step 6 of reaction sequence 1.
(12) D-Ribose 5-phosphate <=> D-Ribulose 5-phosphate. Reaction R01056 (Asuc_1870, Asuc_1580, Asuc_1597), as in step 5 of reaction sequence 1.
(13) From the product of step 11: D-Xylulose 5-phosphate <=> D-Ribulose 5-phosphate. Reaction R01529 (Asuc_0218), as in step 4 of reaction sequence 1.
(14) D-Ribulose 5-phosphate => D-Ribulose 1,5-bisphosphate. Reaction R01523. No gene is listed for this step.

Reaction sequence 8 (genes listed for only part of it):
(1) D-Gluconic acid => 2-Dehydro-3-deoxy-D-gluconate. Reaction R01538. No gene is listed for this step.
(2) 2-Dehydro-3-deoxy-D-gluconate => 2-Dehydro-3-deoxy-6-phospho-D-gluconate. ATP + 2-Dehydro-3-deoxy-D-gluconate <=> ADP + 2-Dehydro-3-deoxy-6-phospho-D-gluconate (R01541, EC 2.7.1.45). Catalysed by 2-dehydro-3-deoxygluconokinase: Asuc_0153, Asuc_0373, Asuc_1167, Asuc_1472.
(3) 2-Dehydro-3-deoxy-6-phospho-D-gluconate <=> D-Glyceraldehyde 3-phosphate + Pyruvate (R05605, EC 4.1.2.14). Catalysed by 2-dehydro-3-deoxyphosphogluconate aldolase / (4S)-4-hydroxy-2-oxoglutarate aldolase: Asuc_0152, Asuc_0374, Asuc_1471.
(4) D-Glyceraldehyde 3-phosphate <=> 3-Phospho-D-glyceroyl phosphate. Reaction R01061 (Asuc_1027), as in step 2 of reaction sequence 2.
(5) 3-Phospho-D-glyceroyl phosphate <=> 3-Phospho-D-glycerate. Reaction R01512 (Asuc_0535), as in step 3 of reaction sequence 2.

Further reactions:
* Acetyl-CoA => Malonyl-CoA. ATP + Acetyl-CoA + HCO3- <=> ADP + Orthophosphate + Malonyl-CoA (R00742, EC 6.4.1.2). Catalysed by acetyl-CoA carboxylase, biotin carboxylase subunit: Asuc_0643; acetyl-CoA carboxylase carboxyl transferase subunit alpha: Asuc_1127; acetyl-CoA carboxylase carboxyl transferase subunit beta: Asuc_1381; acetyl-CoA carboxylase biotin carboxyl carrier protein: Asuc_0642.
* D-Fructose 6-phosphate => D-Fructose 1,6-bisphosphate. ATP + D-Fructose 6-phosphate <=> ADP + D-Fructose 1,6-bisphosphate (R00756, EC 2.7.1.11). Catalysed by 6-phosphofructokinase 1: Asuc_0687.
* Hydrogen peroxide => Oxygen. 2 Hydrogen peroxide <=> Oxygen + 2 H2O (R00009, EC 1.11.1.6). Catalysed by catalase: Asuc_0654.
* Glycine => L-Serine. 5,10-Methylenetetrahydrofolate + Glycine + H2O <=> Tetrahydrofolate + L-Serine (R00945, EC 2.1.2.1). Catalysed by glycine hydroxymethyltransferase: Asuc_1360.
* Hydroxypyruvate => D-Glycerate. D-Glycerate + NAD+ <=> Hydroxypyruvate + NADH + H+ (R01388, EC 1.1.1.29). Catalysed by glycerate dehydrogenase: Asuc_1432.
* Glycine => Ammonia. Glycine + Tetrahydrofolate + NAD+ <=> 5,10-Methylenetetrahydrofolate + Ammonia + CO2 + NADH + H+ (R01221, EC 1.4.1.27). Catalysed by dihydrolipoyl dehydrogenase: Asuc_0944.
* 10-Formyltetrahydrofolate => 5,10-Methenyltetrahydrofolate. 5,10-Methenyltetrahydrofolate + H2O <=> 10-Formyltetrahydrofolate + H+ (R01655, EC 3.5.4.9). Catalysed by methylenetetrahydrofolate dehydrogenase (NADP+) / methenyltetrahydrofolate cyclohydrolase: Asuc_0763.
* 5,10-Methenyltetrahydrofolate => 5,10-Methylenetetrahydrofolate. 5,10-Methylenetetrahydrofolate + NADP+ <=> 5,10-Methenyltetrahydrofolate + NADPH (R01220, EC 1.5.1.5). Catalysed by methylenetetrahydrofolate dehydrogenase (NADP+) / methenyltetrahydrofolate cyclohydrolase: Asuc_0763.
* Oxaloacetate => Phosphoenolpyruvate. ATP + Oxaloacetate <=> ADP + Phosphoenolpyruvate + CO2 (R00341, EC 4.1.1.49). Catalysed by phosphoenolpyruvate carboxykinase (ATP): Asuc_0221.
* (S)-Malate <=> Pyruvate + CO2. (S)-Malate + NADP+ <=> Pyruvate + CO2 + NADPH + H+ (R00216, EC 1.1.1.40). Catalysed by malate dehydrogenase (oxaloacetate-decarboxylating)(NADP+): Asuc_0669.
* Dihydrolipoylprotein => Lipoylprotein. Dihydrolipoylprotein + NAD+ <=> Lipoylprotein + NADH + H+ (R03815, EC 1.8.1.4). Catalysed by dihydrolipoyl dehydrogenase: Asuc_0944.
* Citrate <=> Isocitrate (R01324, EC 4.2.1.3). Catalysed by aconitate hydratase 2 / 2-methylisocitrate dehydratase: Asuc_0185.
* D-Ribose 5-phosphate <=> 5-Phospho-alpha-D-ribose 1-diphosphate. ATP + D-Ribose 5-phosphate <=> AMP + 5-Phospho-alpha-D-ribose 1-diphosphate (R01049, EC 2.7.6.1). Catalysed by ribose-phosphate pyrophosphokinase: Asuc_1752.
* (Z)-But-2-ene-1,2,3-tricarboxylate <=> (2S,3R)-3-Hydroxybutane-1,2,3-tricarboxylate. (2S,3R)-3-Hydroxybutane-1,2,3-tricarboxylate <=> (Z)-But-2-ene-1,2,3-tricarboxylate + H2O (R04425, EC 4.2.1.99). Catalysed by aconitate hydratase 2 / 2-methylisocitrate dehydratase: Asuc_0185.
* Pyruvate => Acetyl-CoA. Pyruvate + CoA + NAD+ <=> Acetyl-CoA + CO2 + NADH + H+ (R00209, EC 1.2.1.104). Catalysed by pyruvate dehydrogenase E1 component: Asuc_0942; dihydrolipoyl dehydrogenase: Asuc_0944; pyruvate dehydrogenase E2 component (dihydrolipoyllysine-residue acetyltransferase): Asuc_0943.
* 2-Oxoglutarate => Succinyl-CoA. 2-Oxoglutarate + CoA + NAD+ <=> Succinyl-CoA + CO2 + NADH + H+ (R08549, EC 1.2.1.105). Catalysed by 2-oxoglutarate dehydrogenase E1 component: Asuc_1567; dihydrolipoyl dehydrogenase: Asuc_0944; 2-oxoglutarate dehydrogenase E2 component (dihydrolipoamide succinyltransferase): Asuc_1566.
* alpha-D-Glucose 6-phosphate <=> beta-D-Fructose 6-phosphate (R02740, EC 5.3.1.9). Catalysed by glucose-6-phosphate isomerase: Asuc_1425.
* L-Serine => Ammonia + Pyruvate. L-Serine <=> Pyruvate + Ammonia (R00220, EC 4.3.1.19). Catalysed by threonine dehydratase: Asuc_0417.
* Formate => CO2. Formate + NAD+ <=> H+ + CO2 + NADH (R00519, EC 1.17.1.9). Catalysed by formate dehydrogenase major subunit: Asuc_1264, Asuc_1265; formate dehydrogenase iron-sulfur subunit: Asuc_1263; formate dehydrogenase subunit gamma: Asuc_1262.
* D-Gluconic acid => 6-Phospho-D-gluconate. ATP + D-Gluconic acid <=> ADP + 6-Phospho-D-gluconate (R01737, EC 2.7.1.12). Catalysed by gluconokinase: Asuc_1154.
* Formaldehyde => Formate. S-Formylglutathione + H2O <=> Formate + Glutathione (R00527, EC 3.1.2.12). Catalysed by S-formylglutathione hydrolase: Asuc_0066.
* Formaldehyde => Formate. S-(Hydroxymethyl)glutathione + NAD+ <=> S-Formylglutathione + NADH + H+ (R06983, EC 1.1.1.284). Catalysed by S-(hydroxymethyl)glutathione dehydrogenase / alcohol dehydrogenase: Asuc_0067.
* D-Glucono-1,5-lactone => D-Gluconic acid. D-Glucono-1,5-lactone + H2O <=> D-Gluconic acid (R01519, EC 3.1.1.17). Catalysed by gluconolactonase: Asuc_1854.

Name of this pathway: Carbon metabolism - Actinobacillus succinogenes
KEGG pathway asu01200
Class: Pathway map

Carbon metabolism is the most basic aspect of life. This map presents an overall view of central carbon metabolism, where the number of carbons is shown for each compound denoted by a circle, excluding a cofactor (CoA, CoM, THF, or THMPT) that is replaced by an asterisk. The map contains carbon utilization pathways of glycolysis (map00010), pentose phosphate pathway (map00030), and citrate cycle (map00020), and six known carbon fixation pathways (map00710 and map00720) as well as some pathways of methane metabolism (map00680). The six carbon fixation pathways are: (1) reductive pentose phosphate cycle (Calvin cycle) in plants and cyanobacteria that perform oxygenic photosynthesis, (2) reductive citrate cycle in photosynthetic green sulfur bacteria and some chemolithoautotrophs, (3) 3-hydroxypropionate bi-cycle in photosynthetic green nonsulfur bacteria, two variants of 4-hydroxybutyrate pathways in Crenarchaeota called (4) hydroxypropionate-hydroxybutyrate cycle and (5) dicarboxylate-hydroxybutyrate cycle, and (6) reductive acetyl-CoA pathway in methanogenic bacteria.

Modules complete in this genome:
* Serine biosynthesis, glycerate-3P => serine (M00020)
* Cysteine biosynthesis, serine => cysteine (M00021)
* Citrate cycle, second carbon oxidation, 2-oxoglutarate => oxaloacetate (M00011)
* Glycolysis, core module involving three-carbon compounds (M00002)
* Pentose phosphate pathway (Pentose phosphate cycle) (M00004)
* PRPP biosynthesis, ribose-5P => PRPP (M00005)
* Pentose phosphate pathway, oxidative phase, glucose-6P => ribulose-5P (M00006)
* Pentose phosphate pathway, non-oxidative phase, fructose-6P => ribose-5P (M00007)
* Phosphate acetyltransferase-acetate kinase pathway, acetyl-CoA => acetate (M00579)
* Pyruvate oxidation, pyruvate => acetyl-CoA (M00307)
